syneco_glucose_bofdat (SBGlab/GEM-Synechococcus-elongatus-PCC-7942-iMS837), a genome-scale metabolic model of Synechococcus elongatus PCC 7942 = FACHB-805: subsystems with one or two reactions
The model file names no subsystems; reactions are grouped by the subsystem or pathway that their identifiers have in BiGG, VMH, KEGG or MetaCyc, so a group may be only a fragment of its pathway.

Amino acid metabolism: Lysine biosynthesis
- L-Aspartate 4-semialdehyde + Pyruvate => (2S,4S)-4-Hydroxy-2,3,4,5-tetrahydrodipicolinate + H2O + H+ in the cytosol. 4-hydroxy-tetrahydrodipicolinate synthase, encoded by Synpcc7942_1847.
- (2S,4S)-4-Hydroxy-2,3,4,5-tetrahydrodipicolinate + H+ + NADPH => H2O + NADP+ + 2,3,4,5-Tetrahydrodipicolinate in the cytosol. 4-hydroxy-tetrahydrodipicolinate reductase, encoded by Synpcc7942_2136.

Glutamate metabolism
- ATP + L-Glutamate + ammonium ion => ADP + L-Glutamine + H+ + Orthophosphate in the cytosol. Glutamine synthetase (EC 6.3.1.2), encoded by Synpcc7942_0169 or Synpcc7942_2296 or Synpcc7942_2156.

Polyamine metabolism
- Agmatine + H2O => N-Carbamoylputrescine + ammonium ion in the cytosol. Agmatine deiminase (EC 3.5.3.12), encoded by Synpcc7942_2402.
- N-Carbamoylputrescine + H2O + 2 H+ => CO2 + ammonium ion + Putrescine in the cytosol. N-carbamoylputrescine amidase (EC 3.5.1.53), encoded by Synpcc7942_2145.

Cofactor biosynthesis: Folate biosynthesis
- Glycolaldehyde + H2O + NADP+ => Glycolate + 2 H+ + NADPH in the cytosol. Glycolaldehyde dehydrogenase (NADPH utilizing), encoded by Synpcc7942_0489.
- H+ + 5,10-Methylenetetrahydrofolate + NADPH => 5-Methyltetrahydrofolate + NADP+ in the cytosol. 5, 10 methylenetetrahydrofolate reductase NADPH (EC 1.5.1.20), encoded by Synpcc7942_1309.

Cofactor and Prosthetic Group Biosynthesis, Porphyrin and Chlorophyll Metabolism
- ATP + Cobalt ion + H2O + Hydrogenobyrinate a,c diamide => ADP + Cob(II)yrinate a,c diamide + 3 H+ + Orthophosphate in the cytosol. Cobaltochelatase (EC 6.6.1.2), encoded by Synpcc7942_0097 and Synpcc7942_0827.

Respiration
- ATP + Diphosphate <=> ADP + Triphosphate in the cytosol. Polyphosphate kinase, encoded by Synpcc7942_1566.
- ATP + Orthophosphate <=> ADP + Diphosphate in the cytosol. Polyphosphate kinase, encoded by Synpcc7942_1566.

Phylloquinone biosynthesis
- 1,4-Dihydroxy-2-naphthoate + NADP+ + Phytyl diphosphate => CO2 + 2-Phytyl-1,4-naphthoquinone + NADPH + Diphosphate in the cytosol. 1,4-dihydroxy-2-napthoyl phytyltransferase, encoded by Synpcc7942_1366 and Synpcc7942_2508.

Glyoxylate Metabolism
- ATP + D-Glycerate => 3-Phospho-D-glycerate + ADP + H+ in the cytosol. Glycerate kinase (EC 2.7.1.31), encoded by Synpcc7942_0996.
- Glycolate + NAD+ => Glyoxylate + H+ + NADH in the cytosol. Glycolate dehydrogenase (NAD) (EC 1.1.1.26, 1.1.1.29, 1.1.1.79), encoded by (Synpcc7942_0276 and Synpcc7942_1717 and Synpcc7942_1718) or Synpcc7942_0567.

Fructose and mannose metabolism
- GTP + H+ + D-Mannose 1-phosphate => GDP-mannose + Diphosphate in the cytosol. Mannose 1 phosphate guanylyltransferase (EC 2.7.7.13), encoded by Synpcc7942_1608 or Synpcc7942_0888 or Synpcc7942_0498 or Synpcc7942_1973.
- GDP-4-dehydro-6-deoxy-D-mannose + H+ + NADPH => GDP-L-fucose + NADP+ in the cytosol. GDP-L-fucose synthase (EC 1.1.1.271), encoded by Synpcc7942_1700.

Cofactor biosynthesis: Riboflavin biosynthesis
- Reduced FMN + H+ + NADH + Oxygen => Dialurate + Dimethylbenzimidazole + D-Erythrose 4-phosphate + H2O + NAD+ in the cytosol. 5,6-dimethylbenzimidazole synthase, encoded by Synpcc7942_2008 or Synpcc7942_1659.
- ATP + FMN + 2 H+ => FAD + Diphosphate in the cytosol. ATP:FMN adenylyltransferase (EC 2.7.7.2), encoded by Synpcc7942_0492.

Glycolysis/Gluconeogensis/Butanoate metabolism
- H+ + Pyruvate + Thiamin diphosphate => 2-(alpha-Hydroxyethyl)thiamine diphosphate + CO2 in the cytosol. Acetolactate synthase (step 1), encoded by Synpcc7942_0139 and Synpcc7942_2434.

Biomass and maintenance functions
- ATP + H2O => ADP + H+ + Orthophosphate in the cytosol. Modeling: ATP Maintenance (EC 3.6.1.15, 3.6.1.3, 3.6.1.5), no gene assigned.
- Oxygen [cytosol] + 2 Plastoquinol-9 [thylakoid membrane] => 2 H2O [cytosol] + 2 Plastoquinone-9 [thylakoid membrane]. Modeling: Non-growth associated maintenance, no gene assigned.

Amino acid metabolism: Alanine, Aspartate and Glutamate metabolism
- 2-Oxoglutarate + 2 Reduced ferredoxin + L-Glutamine + 2 H+ => 2 Oxidized ferredoxin + 2 L-Glutamate in the cytosol. Glutamate synthase (ferredoxin), encoded by Synpcc7942_0890.
- H2O + H+ + Iminoaspartate => ammonium ion + Oxaloacetate in the cytosol. L-aspartate oxidase (oxaloacetate forming), encoded by Synpcc7942_1881.

NAD Metabolism
- ATP + Deamino-NAD+ + L-Glutamine + H2O => AMP + L-Glutamate + H+ + NAD+ + Diphosphate in the cytosol. Nicotinate-mononucleotide adenylyltransferase (EC 6.3.5.1), encoded by Synpcc7942_0105.

Photosynthesis
- 2 H+ + 2 NADPH + Oxygen => 2 H2O + 2 NADP+ in the cytosol. Mehler reaction (EC 1.6.3.2), encoded by Synpcc7942_1809 and Synpcc7942_1810.
- 2 Reduced ferredoxin + H+ + NADP+ <=> 2 Oxidized ferredoxin + NADPH in the cytosol. Ferredoxin:NADPH oxidoreductase (EC 1.18.1.2), encoded by (Synpcc7942_0338 or Synpcc7942_0698 or Synpcc7942_0898 or Synpcc7942_1749) and Synpcc7942_2581 and Synpcc7942_1499 and Synpcc7942_0814 and Synpcc7942_1541 and Synpcc7942_0978.

Anaplerotic Reactions
- (S)-Malate + NADP+ <=> CO2 + NADPH + Pyruvate in the cytosol. Malic enzyme (NADP) (EC 1.1.1.40), encoded by Synpcc7942_1297.
- H2O + Diphosphate => H+ + 2 Orthophosphate in the cytosol. Inorganic diphosphatase (EC 3.6.1.1), encoded by Synpcc7942_1383.

Nucleotides
- ATP + H+ + Sulfate => Adenylyl sulfate + Diphosphate in the cytosol. Sulfate adenylyltransferase (EC 2.7.7.4), encoded by Synpcc7942_0295.
- H2O + 3'-Phosphoadenylyl sulfate => Adenylyl sulfate + Orthophosphate in the cytosol. 3'-phospho-5'-adenylyl sulfate 3'-phosphohydrolase (EC 3.1.3.7), encoded by Synpcc7942_0173 or Synpcc7942_0965.

CoA Biosynthesis
- D-4'-Phosphopantothenate + ATP + L-Cysteine => (R)-4'-Phosphopantothenoyl-L-cysteine + AMP + H+ + Diphosphate in the cytosol. Phosphopantothenate-cysteine ligase (EC 6.3.2, 6.3.2.5), encoded by Synpcc7942_0292.

Energy Metabolism
- H+ + NADH <=> Hydrogen + NAD+ in the cytosol. Bidirectional [NiFe] Hydrogenase (EC 1.12.1.2, 1.12.1.5), encoded by Synpcc7942_2552 and Synpcc7942_2553 and Synpcc7942_2554 and Synpcc7942_2555 and Synpcc7942_2556 and Synpcc7942_2557 and Synpcc7942_0278 and Synpcc7942_0279 and Synpcc7942_1373.

Riboflavin metabolism
- GTP + 3 H2O => 2,5-Diamino-6-(5'-phosphoribosylamino)-4-pyrimidineone + Formate + 2 H+ + Diphosphate in the cytosol. GTP cyclohydrolase II, encoded by Synpcc7942_1432.
- 2,5-Diamino-6-(5'-phosphoribosylamino)-4-pyrimidineone + H2O + H+ => 5-Amino-6-(5'-phosphoribosylamino)uracil + ammonium ion in the cytosol. Diaminohydroxyphosphoribosylaminopyrimidine deaminase, encoded by Synpcc7942_0203.

Glyoxylate and dicarboxylate metabolism
- Glyoxylate + H2O + Oxygen <=> H2O2 + H+ + Oxalate in the cytosol. Glyoxylate dehydrogenase (EC 1.2.3.5), no gene assigned.

Valine, leucine and isoleucine biosynthesis
- (S)-2-Aceto-2-hydroxybutanoate => (R)-3-Hydroxy-3-methyl-2-oxopentanoate in the cytosol. Ketol-acid reductoisomerase (EC 1.1.1.86, 5.4.99.3), encoded by Synpcc7942_1552.
- (R)-3-Hydroxy-3-methyl-2-oxopentanoate + H+ + NADPH => (R)-2,3-Dihydroxy-3-methylpentanoate + NADP+ in the cytosol. Ketol-acid reductoisomerase, (R)-2,3-Dihydroxy-3-methylpentanoate forming (EC 1.1.1.86), encoded by Synpcc7942_1552.

Pyrimidine metabolism
- CTP + H2O + H+ => ammonium ion + UTP in the cytosol. CTP aminohydrolase (EC 3.5.4.13), encoded by Synpcc7942_1900.
- dUMP + H+ + 5,10-Methylenetetrahydrofolate + NADPH => dTMP + NADP+ + Tetrahydrofolate in the cytosol. Thymidylate synthase (FAD dependent) (EC 2.1.1.148), encoded by Synpcc7942_1044.

Oxidative Phosphorylation
- H+ + NADPH + Thioredoxin disulfide => NADP+ + Thioredoxin in the cytosol. Thioredoxin reductase (NADPH) (EC 1.6.4.5, 1.8.1.9), encoded by Synpcc7942_0623.
- NAD+ + NADPH <=> NADH + NADP+ in the cytosol. NAD transhydrogenase (EC 1.6.1.1, 1.6.1.2, 1.6.1.3), encoded by Synpcc7942_1610 and Synpcc7942_1611 and Synpcc7942_1612.

ROS Detoxification
- 2 H+ + 2 O2- => H2O2 + Oxygen in the cytosol. Superoxide dismutase (EC 1.15.1.1), encoded by Synpcc7942_0801.
- 2 H2O2 => 2 H2O + Oxygen in the cytosol. Catalase (EC 1.11.1.21, 1.11.1.6), encoded by Synpcc7942_1656 or Synpcc7942_B2620.

Nitrogen metabolism
- 2 Reduced ferredoxin + 2 H+ + Nitrate => 2 Oxidized ferredoxin + H2O + Nitrite in the cytosol. Nitrite reductase (ferredoxin), encoded by Synpcc7942_1235.
- 6 Reduced ferredoxin + 8 H+ + Nitrite => 6 Oxidized ferredoxin + 2 H2O + ammonium ion in the cytosol. Nitrite reductase (ferredoxin), encoded by Synpcc7942_1240.

Folate biosynthesis
- 2-Amino-4-hydroxy-6-(D-erythro-1,2,3-trihydroxypropyl)-7,8- => 2-Amino-4-hydroxy-6-hydroxymethyl-7,8-dihydropteridine + Glycolaldehyde in the cytosol. Dihydroneopterin aldolase, encoded by Synpcc7942_0040.

Vitamin B12 metabolism
- H+ + L-Threonine O-3-phosphate => D-1-Aminopropan-2-ol O-phosphate + CO2 in the cytosol. Threonine-phosphate decarboxylase, encoded by Synpcc7942_1109.

Cholesterol metabolism
- trans,trans-Farnesyl diphosphate + Isopentenyl diphosphate => Geranylgeranyl diphosphate + Diphosphate in the cytosol. Farnesyltranstransferase (EC 2.5.1.29), encoded by Synpcc7942_0776.

Pyruvate metabolism/TCA Reactions
- HCO3- + Phosphoenolpyruvate => Oxaloacetate + Orthophosphate in the cytosol. Phosphoenolpyruvate carboxylase, encoded by Synpcc7942_2252.

Terpenoid backbone biosynthesis
- 1-Hydroxy-2-methyl-2-butenyl 4-diphosphate + H+ + NADPH => Dimethylallyl diphosphate + H2O + NADP+ in the cytosol. 1-hydroxy-2-methyl-2-(E)-butenyl 4-diphosphate reductase (dmpp) (EC 1.17.1.2), encoded by Synpcc7942_0073.

Membrane bioenergetics
- FMN + 2 H+ + NADPH => Reduced FMN + NADP+ in the cytosol. FMN reductase NADPH dependent, encoded by Synpcc7942_0543.

Phenylalanine, tyrosine and tryptophan biosynthesis
- Chorismate + ammonium ion => Anthranilate + H2O + H+ + Pyruvate in the cytosol. Anthranilate synthase (EC 4.1.3.27), encoded by Synpcc7942_0400 and Synpcc7942_1003.

Transport, Outer Membrane
- HCO3- [extracellular space] <=> HCO3- [periplasm]. Bicarbonate transport via diffusion (ext to pps), no gene assigned.

Cofactor biosynthesis: Biotin biosynthesis
- S-Adenosyl-L-methionine + L-Cysteine + Dethiobiotin => L-Alanine + Biotin + 5'-Deoxyadenosine + H+ + L-Methionine in the cytosol. Biotin synthase, encoded by Synpcc7942_0419 and Synpcc7942_0450 and Synpcc7942_1734 and Synpcc7942_1735 and Synpcc7942_1736 and Synpcc7942_1737 and Synpcc7942_1738.

Biotin metabolism
- ATP + Biotin + H+ => Biotinyl 5 AMP + Diphosphate in the cytosol. Biotin acetyl CoA carboxylase ligase (EC 6.2.1.11, 6.3.4.10, 6.3.4.11), encoded by Synpcc7942_0345.

Cofactor biosynthesis: Lipoate biosynthesis
- 2 S-Adenosyl-L-methionine + 2 L-Cysteine + 2 Reduced ferredoxin + Octanoate (protein bound) => 2 L-Alanine + 2 5'-Deoxyadenosine + 2 Oxidized ferredoxin + Lipoate (protein bound) + 2 L-Methionine in the cytosol. Lipoate synthase, encoded by Synpcc7942_2353 and Synpcc7942_1929 and Synpcc7942_0450.

Glycerolipid metabolism
- sn-Glycerol 3-phosphate + Oleoyl-[acyl-carrier protein] => 1-9-Octadecenoyl-sn-glycerol-3-phosphate + Acyl-carrier protein in the cytosol. glycerol-3-phosphate: acyl-ACP acyltransferase (18:1(9Z)), encoded by Synpcc7942_2057 and Synpcc7942_1454.

Metabolism of other amino acids: Glutathione metabolism
- Glutathione => 5-Oxoproline + Cys-Gly in the cytosol. Glutathione-specific gamma-glutamylcyclotransferase, encoded by Synpcc7942_1135.